Borkfalkia_sp904373255_corn_gapFilled_adapted (ParkinsonLab/Chicken_microbiome): S-methyl-5-thio-alpha-D-ribose 1-phosphate degradation II
Organism: an organism or community that the file does not name
3 reactions and 1 gene.

reaction | equation | compartment | EC | gene rule | PMID
rxn00453_c0: O-acetyl-L-homoserine:methanethiol 3-amino-3-carboxypropyltransferase | MTTL + O-Acetyl-L-homoserine → H+ + Acetate + L-Methionine | cytosol | 2.5.1.49 | k141_54_3440_4648 | -
rxn00952_c0: O-acetyl-L-homoserine:hydrogen sulfide S-(3-amino-3-carboxypropyl)transferase | O-Acetyl-L-homoserine + H2S → Acetate + Homocysteine | cytosol | 2.5.1.49 | k141_54_3440_4648 | -
rxn05733_c0: O3-acetyl-L-serine:thiosulfate 2-amino-2-carboxyethyltransferase (reducing, L-cysteine-forming) | H2S2O3 + O-Acetyl-L-serine + trdrd → H+ + Acetate + L-Cysteine + Sulfite + trdox | cytosol | 2.5.1.49 | k141_54_3440_4648 | -